EMBL GEMs Odoribacter splanchnicus DSM 20712 DSM 220712: Citric Acid Cycle
Organism: Odoribacter splanchnicus DSM 20712 DSM 220712
5 reactions and 4 genes.
The model file names no subsystems; reactions are grouped by the subsystem or pathway that their identifiers have in BiGG, VMH, KEGG or MetaCyc, so a group may be only a fragment of its pathway.

- ATP + Citrate + CoA -> Acetyl-CoA + ADP + Oxaloacetate + Phosphate in the cytosol. ATP-Citrate lyase (EC 4.1.3.6), no gene assigned.
- L-Malate + NAD+ <-> H+ + NADH + Oxaloacetate in the cytosol. Malate dehydrogenase (EC 1.1.1.37), encoded by mdh.
- 2-Demethylmenaquinol 8 + Fumarate -> 2-Demethylmenaquinone 8 + Succinate in the cytosol. Fumarate reductase (EC 1.3.99.1), no gene assigned.
- Fumarate + H2O <-> L-Malate in the cytosol. Fumarase (EC 4.2.1.2), encoded by CKW01_RS02645 or WP_083813702.1.
- 2-Oxoglutarate + H+ -> CO2 + Succinic semialdehyde in the cytosol. 2 oxoglutarate decarboxylase (EC 4.1.1.71), encoded by menD.